AGORA2 Staphylococcus aureus subsp aureus A017934 97: CoA synthesis
Organism: Staphylococcus aureus subsp aureus A017934 97
11 reactions and 10 genes.

1. acyl-carrier protein synthase, EC 2.7.8.7
   apoprotein + Coenzyme A => acyl carrier protein + proton + adenosine 3,5-bismonophosphate(4-)  (cytosol)
   Genes: SHAG_RS13490

2. 3-methyl-2-oxobutanoate hydroxymethyltransferase, EC 2.1.2.11
   3-methyl-2-oxobutanoate + Water + 5,10-Methylenetetrahydrofolate => 2-Dehydropantoate + 5,6,7,8-Tetrahydrofolate  (cytosol)
   Genes: 585147.3.2226.peg

3. 2-dehydropantoate 2-reductase, EC 1.1.1.169
   2-Dehydropantoate + proton + Nicotinamide adenine dinucleotide phosphate - reduced => Nicotinamide adenine dinucleotide phosphate + (R)-Pantoate  (cytosol)
   Genes: 585147.3.2078.peg or 585147.3.2227.peg

4. pantothenate synthase, EC 6.3.2.1
   beta-alanine + ATP + (R)-Pantoate => AMP + proton + (R)-Pantothenate + Diphosphate  (cytosol)
   Genes: 585147.3.2225.peg

5. Pantothenate Kinase, EC 2.7.1.33
   ATP + (R)-Pantothenate => D-4-Phosphopantothenate + ADP + proton  (cytosol)
   Genes: 585147.3.1685_8.peg

6. Phosphopantothenate-Cysteine Ligase, EC 6.3.2.-, 6.3.2.5
   D-4-Phosphopantothenate + ATP + L-cysteine => N-((R)-4-Phosphopantothenoyl)-L-cysteine + AMP + proton + Diphosphate  (cytosol)
   Genes: SHAG_RS08955

7. Phosphopantothenoylcysteine Decarboxylase, EC 4.1.1.36
   N-((R)-4-Phosphopantothenoyl)-L-cysteine + proton => Carbon dioxide + Pantetheine 4-phosphate  (cytosol)
   Genes: 585147.3.782.peg

8. Phosphopantetheine Adenylyltransferase (Ec 2.7.7.3)
   ATP + proton + Pantetheine 4-phosphate => Dephospho-CoA + Diphosphate  (cytosol)
   Genes: 585147.3.607_15.peg

9. Dephospho Coenzyme A Kinase, EC 2.7.1.24
   ATP + Dephospho-CoA => ADP + Coenzyme A + proton  (cytosol)
   Genes: 585147.3.1291_12.peg

10. ATP:Pantothenate 4-Phosphotransferase, EC 2.7.1.33
   ATP + pantetheine <=> ADP + proton + Pantetheine 4-phosphate  (cytosol)
   Genes: 585147.3.1685_8.peg

11. (R)-4-Phosphopantothenate:L-Cysteine Ligase Ec:6.3.2.5
   D-4-Phosphopantothenate + CTP + L-cysteine => N-((R)-4-Phosphopantothenoyl)-L-cysteine + CMP + proton + Diphosphate  (cytosol)
   Genes: 585147.3.782.peg